v4.1.2 (Halion1/dFBA-Y.lipo): Histidine metabolism
Organism: Yarrowia lipolytica
20 reactions and 11 genes.

- H2O + NAD + 3-aminopropanal → beta-alanine + 2 H+ + NADH in the cytoplasm. aldehyde dehydrogenase (3-aminopropanal, NAD) (EC 1.2.1.3), encoded by YALI0C03025g or YALI0D07942g or YALI0E00264g or YALI0F04444g. PMID 12586697. Reaction included due to bidirectional BLAST with S. cerevisiae gene, added by getModelFromHomology
- acetaldehyde + H2O + NADP(+) → acetate + 2 H+ + NADPH in the cytoplasm. aldehyde dehydrogenase (acetaldehyde, NADP) (EC 1.2.1.4), encoded by YALI0C03025g or YALI0D07942g or YALI0E00264g or YALI0F04444g. PMID 15256563. Reaction included due to orthology with S. cerevisiae gene, added by getModelFromHomology
- acetaldehyde + H2O + NAD → acetate + 2 H+ + NADH in the mitochondrion. aldehyde dehydrogenase (acetylaldehyde, NAD) (EC 1.2.1.5), encoded by YALI0C03025g or YALI0D07942g or YALI0E00264g or YALI0F04444g. PMID 15256563. Reaction included due to orthology with S. cerevisiae gene, added by getModelFromHomology
- acetaldehyde + H2O + NADP(+) → acetate + 2 H+ + NADPH in the mitochondrion. aldehyde dehydrogenase (acetylaldehyde, NADP) (EC 1.2.1.5), encoded by YALI0C03025g or YALI0D07942g or YALI0E00264g or YALI0F04444g. PMID 15256563. Reaction included due to orthology with S. cerevisiae gene, added by getModelFromHomology
- H2O + indol-3-ylacetaldehyde + NAD → 2 H+ + indole-3-acetate + NADH in the mitochondrion. aldehyde dehydrogenase (indole-3-acetaldehyde, NAD) (EC 1.2.1.5), encoded by YALI0C03025g or YALI0D07942g or YALI0E00264g or YALI0F04444g. Reaction included due to orthology with S. cerevisiae gene, added by getModelFromHomology
- H2O + indol-3-ylacetaldehyde + NADP(+) → 2 H+ + indole-3-acetate + NADPH in the cytoplasm. aldehyde dehydrogenase (indole-3-acetaldehyde, NADP) (EC 1.2.1.4), encoded by YALI0C03025g or YALI0D07942g or YALI0E00264g or YALI0F04444g. Reaction included due to orthology with S. cerevisiae gene, added by getModelFromHomology
- H2O + indol-3-ylacetaldehyde + NADP(+) → 2 H+ + indole-3-acetate + NADPH in the mitochondrion. aldehyde dehydrogenase (indole-3-acetaldehyde, NADP) (EC 1.2.1.5), encoded by YALI0C03025g or YALI0D07942g or YALI0E00264g or YALI0F04444g. PMID 9675847. Reaction included due to orthology with S. cerevisiae gene, added by getModelFromHomology
- H2O + NAD + phenylacetaldehyde → 2 H+ + NADH + phenylacetic acid in the cytoplasm. aldehyde dehydrogenase (phenylacetaldehyde, NAD) (EC 1.2.1.3), encoded by YALI0C03025g or YALI0D07942g or YALI0E00264g or YALI0F04444g. PMID 8801420. Reaction included due to bidirectional BLAST with S. cerevisiae gene, added by getModelFromHomology
- 4-aminobutanal + H2O + NAD → gamma-aminobutyrate + 2 H+ + NADH in the mitochondrion. Aminobutyraldehyde dehydrogenase (EC 1.2.1.5), encoded by YALI0C03025g or YALI0D07942g or YALI0E00264g or YALI0F04444g.
- ATP + PRPP → diphosphate + 5-phosphoribosyl-ATP in the cytoplasm. ATP phosphoribosyltransferase (EC 2.4.2.17), encoded by YALI0C05170g. Reaction included due to bidirectional BLAST with S. cerevisiae gene, added by getModelFromHomology
- H2O + 5-phosphoribosyl-ATP → diphosphate + H+ + 1-(5-phosphoribosyl)-5'-AMP in the cytoplasm. phosphoribosyl-ATP pyrophosphatase (EC 1.1.1.23, 3.5.4.19, 3.6.1.31), encoded by YALI0A15950g. Reaction included due to bidirectional BLAST with S. cerevisiae gene, added by getModelFromHomology
- H2O + 1-(5-phosphoribosyl)-5'-AMP → 1-(5-phospho-D-ribosyl)-5-[(5-phospho-D-ribosylamino)methylideneamino]imidazole-4-carboxamide in the cytoplasm. phosphoribosyl-AMP cyclohydrolase (EC 1.1.1.23, 3.5.4.19, 3.6.1.31), encoded by YALI0A15950g. PMID 7049842. Reaction included due to bidirectional BLAST with S. cerevisiae gene, added by getModelFromHomology
- 1-(5-phospho-D-ribosyl)-5-[(5-phospho-D-ribosylamino)methylideneamino]imidazole-4-carboxamide → 5-[(5-phospho-1-deoxy-D-ribulos-1-ylamino)methylideneamino]-1-(5-phospho-D-ribosyl)imidazole-4-carboxamide in the cytoplasm. 1-(5-phosphoribosyl)-5-[(5-phosphoribosylamino)methylideneamino)imidazole-4-carboxamide isomerase (EC 5.3.1.16), encoded by YALI0F05192g. Reaction included due to orthology and bidirectional BLAST with S. cerevisiae gene, added by getModelFromHomology
- 5-[(5-phospho-1-deoxy-D-ribulos-1-ylamino)methylideneamino]-1-(5-phospho-D-ribosyl)imidazole-4-carboxamide + L-glutamine → AICAR + D-erythro-1-(imidazol-4-yl)glycerol 3-phosphate + H+ + L-glutamate in the cytoplasm. Imidazole-glycerol-3-phosphate synthase (EC 2.4.2.-, 4.1.3.-), encoded by YALI0C07128g. Reaction included due to orthology and bidirectional BLAST with S. cerevisiae gene, added by getModelFromHomology
- D-erythro-1-(imidazol-4-yl)glycerol 3-phosphate → 3-(imidazol-4-yl)-2-oxopropyl dihydrogen phosphate + H2O in the cytoplasm. imidazoleglycerol-phosphate dehydratase (EC 4.2.1.19), encoded by YALI0E33957g. Reaction included due to orthology and bidirectional BLAST with S. cerevisiae gene, added by getModelFromHomology
- 3-(imidazol-4-yl)-2-oxopropyl dihydrogen phosphate + L-glutamate → 2-oxoglutarate + L-histidinol phosphate in the cytoplasm. histidinol-phosphate transaminase (EC 2.6.1.9), encoded by YALI0E01254g. Reaction included due to orthology and bidirectional BLAST with S. cerevisiae gene, added by getModelFromHomology
- H2O + L-histidinol phosphate → phosphate + L-histidinol in the cytoplasm. histidinol-phosphatase (EC 3.1.3.15), encoded by YALI0E05049g. Identified by MENECO to produce biomass components
- H2O + 2 NAD + L-histidinol → 3 H+ + L-histidine + 2 NADH in the cytoplasm. histidinol dehydrogenase (EC 1.1.1.23, 3.5.4.19, 3.6.1.31), encoded by YALI0A15950g. Reaction included due to bidirectional BLAST with S. cerevisiae gene, added by getModelFromHomology
- acetaldehyde + H2O + NAD → acetate + H+ + NADH in the cytoplasm. acetaldehyde dehydrogenase (EC 1.2.1.3), encoded by YALI0C03025g or YALI0D07942g or YALI0E00264g or YALI0F04444g. Reaction included due to bidirectional BLAST with S. cerevisiae gene, added by getModelFromHomology
- raffinose → D-fructose + melibiose in the extracellular. raffinose invertase (EC 5.3.1.16), encoded by YALI0F05192g. PMID 4967422. Reaction included due to orthology and bidirectional BLAST with S. cerevisiae gene, added by getModelFromHomology

Genes: YALI0F05192g, YALI0C03025g, YALI0D07942g, YALI0E00264g, YALI0F04444g, YALI0C05170g, YALI0A15950g, YALI0E05049g, YALI0E01254g, YALI0C07128g, YALI0E33957g